# Porphyrin metabolism - Yersinia enterocolitica (type O:5) YE53/03
KEGG pathway yee00860
Organism: Yersinia enterocolitica (type O:5) YE53/03 (Prokaryotes > Bacteria > Enterobacteria > Yersinia)
Projected from a reference pathway through KEGG orthologs, so not all of it need apply to this organism.
Class: Metabolism > Metabolism of cofactors and vitamins

Heme biosynthesis, plants and bacteria, glutamate => heme (module M00121, complete in this genome)
1. L-Glutamate => L-Glutamyl-tRNA(Glu). tRNA(Glu) + L-Glutamate + ATP <=> L-Glutamyl-tRNA(Glu) + Diphosphate + AMP (R05578, EC 6.1.1.17). Catalysed by glutamyl-tRNA synthetase: gltX (YE5303_09721).
2. L-Glutamyl-tRNA(Glu) => (S)-4-Amino-5-oxopentanoate. L-Glutamyl-tRNA(Glu) + NADPH + H+ <=> (S)-4-Amino-5-oxopentanoate + tRNA(Glu) + NADP+ (R04109, EC 1.2.1.70). Catalysed by glutamyl-tRNA reductase: hemA (YE5303_16281).
3. (S)-4-Amino-5-oxopentanoate => 5-Aminolevulinate. 5-Aminolevulinate <=> (S)-4-Amino-5-oxopentanoate (R02272, EC 5.4.3.8). Catalysed by glutamate-1-semialdehyde 2,1-aminomutase: gsa (YE5303_26061).
4. 5-Aminolevulinate => Porphobilinogen. 2 5-Aminolevulinate <=> Porphobilinogen + 2 H2O (R00036, EC 4.2.1.24). Catalysed by porphobilinogen synthase: hemB (YE5303_42021).
5. Porphobilinogen => Hydroxymethylbilane. 4 Porphobilinogen + H2O <=> Hydroxymethylbilane + 4 Ammonia (R00084, EC 2.5.1.61). Catalysed by hydroxymethylbilane synthase: hemC (YE5303_41291).
6. Hydroxymethylbilane => Uroporphyrinogen III. Hydroxymethylbilane <=> Uroporphyrinogen III + H2O (R03165, EC 4.2.1.75). Catalysed by uroporphyrinogen-III synthase: hemD (YE5303_41281).
7. Uroporphyrinogen III => Coproporphyrinogen III. Uroporphyrinogen III <=> Coproporphyrinogen III + 4 CO2 (R03197, EC 4.1.1.37). Catalysed by uroporphyrinogen decarboxylase: hemE (YE5303_43431).
8. Coproporphyrinogen III => Protoporphyrinogen IX. Coproporphyrinogen III + Oxygen <=> Protoporphyrinogen IX + 2 CO2 + 2 H2O (R03220, EC 1.3.3.3). Catalysed by coproporphyrinogen III oxidase: hemF (YE5303_09111). Alternatively: Coproporphyrinogen III + 2 S-Adenosyl-L-methionine <=> Protoporphyrinogen IX + 2 CO2 + 2 L-Methionine + 2 5'-Deoxyadenosine (R06895, EC 1.3.98.3). Catalysed by oxygen-independent coproporphyrinogen III oxidase: hemN (YE5303_43271).
9. Protoporphyrinogen IX => Protoporphyrin. Protoporphyrinogen IX + 3 Quinone <=> Protoporphyrin + 3 Hydroquinone (R09489, EC 1.3.5.3). Catalysed by menaquinone-dependent protoporphyrinogen oxidase: hemG (YE5303_42111).
10. Protoporphyrin => Heme. Protoporphyrin + Fe2+ <=> Heme + 2 H+ (R00310, EC 4.98.1.1). Catalysed by protoporphyrin/coproporphyrin ferrochelatase: hemH (YE5303_35511).

Cobalamin biosynthesis, cobyrinate a,c-diamide => cobalamin (module M00122, complete in this genome)
1. Cob(II)yrinate a,c diamide => Adenosyl cobyrinate a,c diamide. 2 ATP + 2 Cob(II)yrinate a,c diamide + [Reduced NADPH---hemoprotein reductase] <=> 2 Triphosphate + 2 Adenosyl cobyrinate a,c diamide + [Oxidized NADPH---hemoprotein reductase] (R12184, EC 2.5.1.17). Catalysed by cob(I)alamin adenosyltransferase: btuR (YE5303_18071), btuR (YE5303_38691).
2. Adenosyl cobyrinate a,c diamide => Adenosyl cobyrinate hexaamide. Adenosyl cobyrinate a,c diamide + 4 L-Glutamine + 4 ATP + 4 H2O <=> Adenosyl cobyrinate hexaamide + 4 L-Glutamate + 4 Orthophosphate + 4 ADP (R05225, EC 6.3.5.10). Catalysed by adenosylcobyric acid synthase: cbiP (YE5303_31421).
3. Adenosyl cobyrinate hexaamide => Adenosyl cobinamide. ATP + Adenosyl cobyrinate hexaamide + (R)-1-Aminopropan-2-ol <=> ADP + Orthophosphate + Adenosyl cobinamide (R07302, EC 6.3.1.10). Catalysed by adenosylcobinamide-phosphate synthase: cbiB (YE5303_31571).
4. Adenosyl cobinamide => Adenosyl cobinamide phosphate. Adenosyl cobinamide + ATP <=> Adenosyl cobinamide phosphate + ADP (R05221, EC 2.7.1.156). Catalysed by adenosylcobinamide kinase / adenosylcobinamide-phosphate guanylyltransferase: cobU (YE5303_31411). Alternatively: Adenosyl cobinamide + GTP <=> Adenosyl cobinamide phosphate + GDP (R06558, EC 2.7.1.156). Catalysed by adenosylcobinamide kinase / adenosylcobinamide-phosphate guanylyltransferase: cobU.
- Alternative to steps 3-4: Adenosyl cobyrinate hexaamide => Adenosyl cobinamide phosphate. Adenosyl cobyrinate hexaamide + D-1-Aminopropan-2-ol O-phosphate + ATP <=> Adenosyl cobinamide phosphate + ADP + Orthophosphate (R06529, EC 6.3.1.10). Catalysed by adenosylcobinamide-phosphate synthase: cbiB.
5. Adenosyl cobinamide phosphate => Adenosine-GDP-cobinamide. Adenosyl cobinamide phosphate + GTP <=> Adenosine-GDP-cobinamide + Diphosphate (R05222, EC 2.7.7.62). Catalysed by adenosylcobinamide kinase / adenosylcobinamide-phosphate guanylyltransferase: cobU.
6. New starting compound: Dimethylbenzimidazole => N1-(5-Phospho-alpha-D-ribosyl)-5,6-dimethylbenzimidazole. Nicotinate D-ribonucleotide + Dimethylbenzimidazole <=> Nicotinate + N1-(5-Phospho-alpha-D-ribosyl)-5,6-dimethylbenzimidazole + H+ (R04148, EC 2.4.2.21). Catalysed by nicotinate-nucleotide--dimethylbenzimidazole phosphoribosyltransferase: cobT (YE5303_31381).
7. N1-(5-Phospho-alpha-D-ribosyl)-5,6-dimethylbenzimidazole => alpha-Ribazole. N1-(5-Phospho-alpha-D-ribosyl)-5,6-dimethylbenzimidazole + H2O <=> alpha-Ribazole + Orthophosphate (R04594, EC 3.1.3.73). Catalysed by alpha-ribazole phosphatase: cobC (YE5303_31391).
8. Adenosine-GDP-cobinamide + alpha-Ribazole => Cobamide coenzyme. Cobamide coenzyme + GMP <=> Adenosine-GDP-cobinamide + alpha-Ribazole (R05223, EC 2.7.8.26). Catalysed by adenosylcobinamide-GDP ribazoletransferase: cobS (YE5303_31401).

Siroheme biosynthesis, glutamyl-tRNA => siroheme (module M00846, complete in this genome)
1. L-Glutamyl-tRNA(Glu) => (S)-4-Amino-5-oxopentanoate. Reaction R04109 (hemA), as in step 2 of module M00121.
2. (S)-4-Amino-5-oxopentanoate => 5-Aminolevulinate. Reaction R02272 (gsa), as in step 3 of module M00121.
3. 5-Aminolevulinate => Porphobilinogen. Reaction R00036 (hemB), as in step 4 of module M00121.
4. Porphobilinogen => Hydroxymethylbilane. Reaction R00084 (hemC), as in step 5 of module M00121.
5. Hydroxymethylbilane => Uroporphyrinogen III. Reaction R03165 (hemD), as in step 6 of module M00121.
6. Uroporphyrinogen III => Precorrin 2. 2 S-Adenosyl-L-methionine + Uroporphyrinogen III <=> 2 S-Adenosyl-L-homocysteine + Precorrin 2 (R03194, EC 2.1.1.107). Catalysed by uroporphyrin-III C-methyltransferase / precorrin-2 dehydrogenase / sirohydrochlorin ferrochelatase: cysG (YE5303_25791), cysG (YE5303_38011); uroporphyrin-III C-methyltransferase: cobA (YE5303_31811), cobA (YE5303_38721); uroporphyrin-III C-methyltransferase: hemX (YE5303_41271).
7. Precorrin 2 => Sirohydrochlorin. Precorrin 2 + NAD+ <=> Sirohydrochlorin + NADH + H+ (R03947, EC 1.3.1.76). Catalysed by uroporphyrin-III C-methyltransferase / precorrin-2 dehydrogenase / sirohydrochlorin ferrochelatase: cysG.
8. Sirohydrochlorin => Siroheme. Siroheme + 2 H+ <=> Fe2+ + Sirohydrochlorin (R02864, EC 4.99.1.4). Catalysed by uroporphyrin-III C-methyltransferase / precorrin-2 dehydrogenase / sirohydrochlorin ferrochelatase: cysG.

Cobalamin biosynthesis, anaerobic, uroporphyrinogen III => sirohydrochlorin => cobyrinate a,c-diamide (module M00924, partly present)
1. Uroporphyrinogen III => Precorrin 2. Reaction R03194 (cysG, cobA, hemX), as in step 6 of module M00846.
2. Precorrin 2 => Sirohydrochlorin. Reaction R03947 (cysG), as in step 7 of module M00846.
3. Sirohydrochlorin => Cobalt-sirohydrochlorin. Sirohydrochlorin + Cobalt ion <=> Cobalt-sirohydrochlorin + 2 H+ (R05807, EC 4.99.1.3). Catalysed by sirohydrochlorin cobaltochelatase: cbiK (YE5303_31471).
4. Cobalt-sirohydrochlorin => Cobalt-factor III. Cobalt-sirohydrochlorin + S-Adenosyl-L-methionine <=> Cobalt-factor III + S-Adenosyl-L-homocysteine (R05808, EC 2.1.1.151). Catalysed by precorrin-2/cobalt-factor-2 C20-methyltransferase: cbiL (YE5303_31461).
5. Cobalt-factor III => Cobalt-precorrin 4. S-Adenosyl-L-methionine + Cobalt-factor III + Reduced acceptor <=> S-Adenosyl-L-homocysteine + Cobalt-precorrin 4 + Acceptor (R11580, EC 2.1.1.272). Catalysed by precorrin-3B C17-methyltransferase / cobalt-factor III methyltransferase: cbiH (YE5303_31491).
6. Cobalt-precorrin 4 => Cobalt-precorrin 5A. Cobalt-precorrin 4 + S-Adenosyl-L-methionine <=> Cobalt-precorrin 5A + S-Adenosyl-L-homocysteine (R05810, EC 2.1.1.271). Catalysed by precorrin-4/cobalt-precorrin-4 C11-methyltransferase: cbiF (YE5303_31521).
7. Cobalt-precorrin 5A => Cobalt-precorrin 5B. Cobalt-precorrin 5A + H2O <=> Cobalt-precorrin 5B + Acetaldehyde (R07772, EC 3.7.1.12). Catalysed by cobalt-precorrin 5A hydrolase: cbiG (YE5303_31501).
8. Cobalt-precorrin 5B => Cobalt-precorrin 6. Cobalt-precorrin 5B + S-Adenosyl-L-methionine <=> Cobalt-precorrin 6 + S-Adenosyl-L-homocysteine (R07773, EC 2.1.1.195). Catalysed by cobalt-precorrin-5B (C1)-methyltransferase: cbiD (YE5303_31551).
9. Cobalt-precorrin 6 => Cobalt-dihydro-precorrin 6. Cobalt-precorrin 6 + NADH + H+ <=> Cobalt-dihydro-precorrin 6 + NAD+ (R05812, EC 1.3.1.106). Catalysed by precorrin-6A/cobalt-precorrin-6A reductase: cbiJ (YE5303_31481).
10. Cobalt-dihydro-precorrin 6 => Cobalt-precorrin 7. Cobalt-dihydro-precorrin 6 + S-Adenosyl-L-methionine <=> Cobalt-precorrin 7 + S-Adenosyl-L-homocysteine + CO2 (R07774, EC 2.1.1.196). Catalysed by cobalt-precorrin-6B (C15)-methyltransferase: cbiT (YE5303_31531).
11. Cobalt-precorrin 7 => Cobalt-precorrin 8. Cobalt-precorrin 7 + S-Adenosyl-L-methionine <=> Cobalt-precorrin 8 + S-Adenosyl-L-homocysteine (R07775, EC 2.1.1.289). Catalysed by cobalt-precorrin-7 (C5)-methyltransferase: cbiE (YE5303_31541).
12. Cobalt-precorrin 8 <=> Cobyrinate (R05814, EC 5.4.99.60). Catalysed by precorrin-8X/cobalt-precorrin-8 methylmutase: cbiC (YE5303_31561).
13. Cobyrinate => Cob(II)yrinate a,c diamide. Cobyrinate + 2 L-Glutamine + 2 ATP + 2 H2O <=> Cob(II)yrinate a,c diamide + 2 L-Glutamate + 2 ADP + 2 Orthophosphate (R05815, EC 6.3.5.11). Catalysed by cobyrinic acid a,c-diamide synthase: cbiA (YE5303_31581).

Cobalamin biosynthesis, aerobic, uroporphyrinogen III => precorrin 2 => cobyrinate a,c-diamide (module M00925, partly present)
1. Uroporphyrinogen III => Precorrin 2. Reaction R03194 (cysG, cobA, hemX), as in step 6 of module M00846.
2. Precorrin 2 => Precorrin 3A. S-Adenosyl-L-methionine + Precorrin 2 <=> S-Adenosyl-L-homocysteine + Precorrin 3A + H+ (R03948, EC 2.1.1.130). Catalysed by precorrin-2/cobalt-factor-2 C20-methyltransferase: cbiL.
3. Precorrin 3A => Precorrin 3B. Reaction R05217. No gene is listed for this step.
4. Precorrin 3B => Precorrin 4. S-Adenosyl-L-methionine + Precorrin 3B <=> S-Adenosyl-L-homocysteine + Precorrin 4 (R05180, EC 2.1.1.131). Catalysed by precorrin-3B C17-methyltransferase / cobalt-factor III methyltransferase: cbiH.
5. Precorrin 4 => Precorrin 5. S-Adenosyl-L-methionine + Precorrin 4 <=> S-Adenosyl-L-homocysteine + Precorrin 5 (R05181, EC 2.1.1.133). Catalysed by precorrin-4/cobalt-precorrin-4 C11-methyltransferase: cbiF.
6. Precorrin 5 => Precorrin 6X. Reaction R05219. No gene is listed for this step.
7. Precorrin 6X => Precorrin 6Y. Precorrin 6Y + NADP+ <=> Precorrin 6X + NADPH + H+ (R05150, EC 1.3.1.54). Catalysed by precorrin-6A/cobalt-precorrin-6A reductase: cbiJ.
8. Precorrin 6Y => Precorrin 8X. Reaction R05149. No gene is listed for this step.
9. Precorrin 8X <=> Hydrogenobyrinate (R05177, EC 5.4.99.61). Catalysed by precorrin-8X/cobalt-precorrin-8 methylmutase: cbiC.
10. Hydrogenobyrinate => Hydrogenobyrinate a,c diamide. Hydrogenobyrinate + 2 L-Glutamine + 2 ATP + 2 H2O <=> Hydrogenobyrinate a,c diamide + 2 Orthophosphate + 2 L-Glutamate + 2 ADP (R05224, EC 6.3.5.9). Catalysed by cobyrinic acid a,c-diamide synthase: cbiA.
11. Hydrogenobyrinate a,c diamide => Cob(II)yrinate a,c diamide. Reaction R05227. No gene is listed for this step.

Further reactions
- Coproporphyrin III => Fe-coproporphyrin III. Fe-coproporphyrin III + 2 H+ <=> Coproporphyrin III + Fe2+ (R11329, EC 4.99.1.9). Catalysed by protoporphyrin/coproporphyrin ferrochelatase: hemH.
- Cob(I)yrinate a,c diamide => Adenosyl cobyrinate a,c diamide. Cob(I)yrinate a,c diamide + ATP <=> Adenosyl cobyrinate a,c diamide + Triphosphate (R05220, EC 2.5.1.17). Catalysed by cob(I)alamin adenosyltransferase: btuR.
- Uroporphyrinogen I => Coproporphyrinogen I. Uroporphyrinogen I <=> Coproporphyrinogen I + 4 CO2 (R04972, EC 4.1.1.37). Catalysed by uroporphyrinogen decarboxylase: hemE.
- Fe2+ => Fe3+. Oxygen + 4 Fe2+ + 4 H+ <=> 4 Fe3+ + 2 H2O (R00078, EC 1.16.3.1). Catalysed by bacterioferritin: bfr (YE5303_37591).
- Heme => Heme O. Heme + H2O + trans,trans-Farnesyl diphosphate <=> Heme O + Diphosphate (R07411, EC 2.5.1.141). Catalysed by heme o synthase: cyoE (YE5303_36081).
- Cob(I)alamin => Cobamide coenzyme. ATP + Cob(I)alamin <=> Triphosphate + Cobamide coenzyme (R01492, EC 2.5.1.17). Catalysed by cob(I)alamin adenosyltransferase: btuR.
- L-Threonine => L-Threonine O-3-phosphate. L-Threonine + ATP <=> L-Threonine O-3-phosphate + ADP (R06531, EC 2.7.1.177). Catalysed by L-threonine kinase: pduX (YE5303_31831), pduX (YE5303_38731).
- L-Threonine O-3-phosphate => D-1-Aminopropan-2-ol O-phosphate. L-Threonine O-3-phosphate <=> D-1-Aminopropan-2-ol O-phosphate + CO2 (R06530, EC 4.1.1.81). Catalysed by threonine-phosphate decarboxylase: cobD (YE5303_31821).
- Cobinamide => Adenosyl cobinamide. ATP + Cobinamide <=> Triphosphate + Adenosyl cobinamide (R07268, EC 2.5.1.17). Catalysed by cob(I)alamin adenosyltransferase: btuR.

Modules complete in this genome
- Heme biosynthesis, plants and bacteria, glutamate => heme (M00121)
- Cobalamin biosynthesis, cobyrinate a,c-diamide => cobalamin (M00122)
- Siroheme biosynthesis, glutamyl-tRNA => siroheme (M00846)
